Pathway: Pentose phosphate pathway - Phaeobacter sp. LSS9
KEGG pathway phq00030
Organism: Phaeobacter sp. LSS9 (Prokaryotes > Bacteria > Alphaproteobacteria > Phaeobacter)
The steps and any description are KEGG's general ones. This genome's genes are matched to them by orthology.
Class: Metabolism > Carbohydrate metabolism

[Pentose phosphate pathway, non-oxidative phase, fructose-6P => ribose-5P (module M00007, complete in this genome)]
Step 1: D-Fructose 6-phosphate + D-Glyceraldehyde 3-phosphate <=> D-Erythrose 4-phosphate + D-Xylulose 5-phosphate (R01067, EC 2.2.1.1). Catalysed by transketolase: tkt (D1820_04570).
Step 2: D-Erythrose 4-phosphate + D-Fructose 6-phosphate <=> Sedoheptulose 7-phosphate + D-Glyceraldehyde 3-phosphate. Sedoheptulose 7-phosphate + D-Glyceraldehyde 3-phosphate <=> D-Erythrose 4-phosphate + D-Fructose 6-phosphate (R08575, EC 2.2.1.2). Catalysed by transaldolase: fsa (D1820_16000).
Step 3: Sedoheptulose 7-phosphate + D-Glyceraldehyde 3-phosphate <=> D-Ribose 5-phosphate + D-Xylulose 5-phosphate (R01641, EC 2.2.1.1). Catalysed by transketolase: tkt.
Step 4: D-Xylulose 5-phosphate <=> D-Ribulose 5-phosphate. D-Ribulose 5-phosphate <=> D-Xylulose 5-phosphate (R01529, EC 5.1.3.1). Catalysed by ribulose-phosphate 3-epimerase: D1820_14945.
Step 5: D-Ribulose 5-phosphate <=> D-Ribose 5-phosphate. D-Ribose 5-phosphate <=> D-Ribulose 5-phosphate (R01056, EC 5.3.1.6). Catalysed by ribose 5-phosphate isomerase A: rpiA (D1820_06765); ribose 5-phosphate isomerase B: rpiB (D1820_01120).

[Entner-Doudoroff pathway, glucose-6P => glyceraldehyde-3P + pyruvate (module M00008, complete in this genome)]
Step 1: beta-D-Glucose 6-phosphate => D-Glucono-1,5-lactone 6-phosphate. beta-D-Glucose 6-phosphate + NADP+ <=> D-Glucono-1,5-lactone 6-phosphate + NADPH + H+ (R02736, EC 1.1.1.363, 1.1.1.49). Catalysed by glucose-6-phosphate 1-dehydrogenase: zwf (D1820_08695), zwf (D1820_03565).
Step 2: D-Glucono-1,5-lactone 6-phosphate => 6-Phospho-D-gluconate. D-Glucono-1,5-lactone 6-phosphate + H2O <=> 6-Phospho-D-gluconate (R02035, EC 3.1.1.31). Catalysed by 6-phosphogluconolactonase: pgl (D1820_03570).
Step 3: 6-Phospho-D-gluconate => 2-Dehydro-3-deoxy-6-phospho-D-gluconate. 6-Phospho-D-gluconate <=> 2-Dehydro-3-deoxy-6-phospho-D-gluconate + H2O (R02036, EC 4.2.1.12). Catalysed by phosphogluconate dehydratase: D1820_08700.
Step 4: 2-Dehydro-3-deoxy-6-phospho-D-gluconate <=> D-Glyceraldehyde 3-phosphate + Pyruvate (R05605, EC 4.1.2.14). Catalysed by 2-dehydro-3-deoxyphosphogluconate aldolase / (4S)-4-hydroxy-2-oxoglutarate aldolase: eda (D1820_08705).

[Pentose phosphate pathway (Pentose phosphate cycle) (module M00004, partly present)]
Step 1: beta-D-Glucose 6-phosphate => D-Glucono-1,5-lactone 6-phosphate. Reaction R02736 (zwf), as in step 1 of module M00008. Alternatively: beta-D-Glucose 6-phosphate + NAD+ <=> D-Glucono-1,5-lactone 6-phosphate + NADH + H+ (R10907, EC 1.1.1.363, 1.1.1.388). Catalysed by glucose-6-phosphate 1-dehydrogenase: zwf; NAD+ dependent glucose-6-phosphate dehydrogenase: D1820_15470.
Step 2: D-Glucono-1,5-lactone 6-phosphate => 6-Phospho-D-gluconate. Reaction R02035 (pgl), as in step 2 of module M00008.
Step 3: 6-Phospho-D-gluconate => D-Ribulose 5-phosphate. Reaction R01528 or R10221. No gene is listed for this step.
Step 4: D-Ribulose 5-phosphate <=> D-Xylulose 5-phosphate. Reaction R01529 (D1820_14945), as in step 4 of module M00007.
Step 5: From the product of step 3: D-Ribulose 5-phosphate <=> D-Ribose 5-phosphate. Reaction R01056 (rpiA, rpiB), as in step 5 of module M00007.
Step 6: D-Ribose 5-phosphate + D-Xylulose 5-phosphate <=> Sedoheptulose 7-phosphate + D-Glyceraldehyde 3-phosphate. Reaction R01641 (tkt), as in step 3 of module M00007.
Step 7: Sedoheptulose 7-phosphate + D-Glyceraldehyde 3-phosphate <=> D-Erythrose 4-phosphate + D-Fructose 6-phosphate. Reaction R08575 (fsa), as in step 2 of module M00007.
Step 8: D-Erythrose 4-phosphate + D-Xylulose 5-phosphate <=> D-Fructose 6-phosphate + D-Glyceraldehyde 3-phosphate. Reaction R01067 (tkt), as in step 1 of module M00007.
Step 9: D-Fructose 6-phosphate <=> alpha-D-Glucose 6-phosphate. alpha-D-Glucose 6-phosphate <=> D-Fructose 6-phosphate (R13199, EC 5.3.1.9). Catalysed by glucose-6-phosphate isomerase: D1820_08690.
Step 10: alpha-D-Glucose 6-phosphate <=> beta-D-Glucose 6-phosphate (R02739, EC 5.3.1.9). Catalysed by glucose-6-phosphate isomerase: D1820_08690.

[Further reactions]
  D-Fructose 1,6-bisphosphate <=> D-Glyceraldehyde 3-phosphate. D-Fructose 1,6-bisphosphate <=> Glycerone phosphate + D-Glyceraldehyde 3-phosphate (R01068, EC 4.1.2.13). Catalysed by fructose-bisphosphate aldolase, class I: D1820_06850; fructose-bisphosphate aldolase, class II: D1820_16640.
  D-Ribose 5-phosphate <=> 5-Phospho-alpha-D-ribose 1-diphosphate. ATP + D-Ribose 5-phosphate <=> AMP + 5-Phospho-alpha-D-ribose 1-diphosphate (R01049, EC 2.7.6.1). Catalysed by ribose-phosphate pyrophosphokinase: D1820_07420.
  D-Fructose 1,6-bisphosphate => D-Fructose 6-phosphate. D-Fructose 1,6-bisphosphate + H2O <=> D-Fructose 6-phosphate + Orthophosphate (R00762, EC 3.1.3.11). Catalysed by fructose-1,6-bisphosphatase II / sedoheptulose-1,7-bisphosphatase: glpX (D1820_00095).
  alpha-D-Glucose 6-phosphate <=> beta-D-Fructose 6-phosphate (R02740, EC 5.3.1.9). Catalysed by glucose-6-phosphate isomerase: D1820_08690.
  D-Glycerate => 2-Phospho-D-glycerate. D-Glycerate + ATP <=> 2-Phospho-D-glycerate + ADP (R08572, EC 2.7.1.165). Catalysed by glycerate 2-kinase: D1820_13840.
  D-Ribose <=> D-Ribose 5-phosphate. ATP + D-Ribose <=> ADP + D-Ribose 5-phosphate (R01051, EC 2.7.1.15). Catalysed by ribokinase: D1820_12460.
  alpha-D-Ribose 1-phosphate <=> D-Ribose 5-phosphate (R01057, EC 5.4.2.2, 5.4.2.7). Catalysed by phosphopentomutase: D1820_02005; phosphomannomutase / phosphoglucomutase: D1820_07065.
  2-Deoxy-D-ribose 1-phosphate <=> 2-Deoxy-D-ribose 5-phosphate (R02749, EC 5.4.2.7). Catalysed by phosphopentomutase: D1820_02005.
  2-Deoxy-D-ribose 5-phosphate <=> D-Glyceraldehyde 3-phosphate. 2-Deoxy-D-ribose 5-phosphate <=> D-Glyceraldehyde 3-phosphate + Acetaldehyde (R01066, EC 4.1.2.4). Catalysed by deoxyribose-phosphate aldolase: deoC (D1820_11190).
  Deoxyribose <=> 2-Deoxy-D-ribose 5-phosphate. 2-Deoxy-D-ribose 5-phosphate + ADP <=> Deoxyribose + ATP (R02750, EC 2.7.1.15). Catalysed by ribokinase: D1820_12460.
  D-Ribose 1,5-bisphosphate => 5-Phospho-alpha-D-ribose 1-diphosphate. D-Ribose 1,5-bisphosphate + ATP <=> 5-Phospho-alpha-D-ribose 1-diphosphate + ADP (R06836, EC 2.7.4.23). Catalysed by ribose 1,5-bisphosphokinase: phnN (D1820_15010).

[Modules complete in this genome]
  PRPP biosynthesis, ribose-5P => PRPP (M00005)
  Pentose phosphate pathway, non-oxidative phase, fructose-6P => ribose-5P (M00007)
  Entner-Doudoroff pathway, glucose-6P => glyceraldehyde-3P + pyruvate (M00008)
